# Degradation of aromatic compounds - Agrobacterium tumefaciens Ach5
KEGG pathway atf01220
Organism: Agrobacterium tumefaciens Ach5 (Prokaryotes > Bacteria > Alphaproteobacteria > Agrobacterium)
Genes are placed on KEGG's reference pathway by orthology. The organism may not use every step.
Class: Pathway map

Microorganisms are known to be capable of degrading diverse chemical substances including man-made chemicals in the environment that are mostly aromatic compounds. This diagram illustrates combination patterns of reaction modules for biodegradation of aromatic compounds, consisting of three main types of ring dihydroxylation modules, followed by meta- or ortho-cleavage modules, together with an optional preprocessing module for converting methyl group to carboxyl group on the aromatic ring.

Catechol ortho-cleavage, catechol => 3-oxoadipate (module M00568, partly present):
Step 1: Catechol => cis,cis-Muconate. Catechol + Oxygen <=> cis,cis-Muconate (R00817, EC 1.13.11.1). Catalysed by catechol 1,2-dioxygenase: catA (Ach5_45970).
Step 2: cis,cis-Muconate => (S)-5-Oxo-2,5-dihydrofuran-2-acetate. Reaction R06989. No gene is listed for this step.
Step 3: (S)-5-Oxo-2,5-dihydrofuran-2-acetate => 2-Oxo-2,3-dihydrofuran-5-acetate. Reaction R06990. No gene is listed for this step.
Step 4: 2-Oxo-2,3-dihydrofuran-5-acetate => 3-Oxoadipate. 2-Oxo-2,3-dihydrofuran-5-acetate + H2O <=> 3-Oxoadipate (R02991, EC 3.1.1.24). Catalysed by 3-oxoadipate enol-lactonase: pcaD (Ach5_42390).

Further reactions:
  Catechol => 2-Hydroxymuconate semialdehyde. Catechol + Oxygen <=> 2-Hydroxymuconate semialdehyde (R00816, EC 1.13.11.2). Catalysed by catechol 2,3-dioxygenase: Ach5_07210, Ach5_08210.
  4-Methylcatechol => 2-Hydroxy-5-methyl-cis,cis-muconic semialdehyde. 4-Methylcatechol + Oxygen <=> 2-Hydroxy-5-methyl-cis,cis-muconic semialdehyde (R05295, EC 1.13.11.2). Catalysed by catechol 2,3-dioxygenase: Ach5_07210, Ach5_08210.
  trans-Cinnamate => cis-3-(3-Carboxyethenyl)-3,5-cyclohexadiene-1,2-diol. trans-Cinnamate + Oxygen + NADH + H+ <=> cis-3-(3-Carboxyethenyl)-3,5-cyclohexadiene-1,2-diol + NAD+ (R06783, EC 1.14.12.19). Catalysed by 3-phenylpropionate/trans-cinnamate dioxygenase ferredoxin reductase component: Ach5_09360.
  4-Methylcatechol => 3-Methyl-cis,cis-hexadienedioate. 4-Methylcatechol + Oxygen <=> 3-Methyl-cis,cis-hexadienedioate (R05299, EC 1.13.11.1). Catalysed by catechol 1,2-dioxygenase: catA.
  3,4-Dihydroxybenzoate => 3-Carboxy-cis,cis-muconate. 3,4-Dihydroxybenzoate + Oxygen <=> 3-Carboxy-cis,cis-muconate (R01631, EC 1.13.11.3). Catalysed by protocatechuate 3,4-dioxygenase, alpha subunit: pcaG (Ach5_42360); protocatechuate 3,4-dioxygenase, beta subunit: pcaH (Ach5_42370).
  3-Carboxy-cis,cis-muconate => 2-Carboxy-2,5-dihydro-5-oxofuran-2-acetate. 2-Carboxy-2,5-dihydro-5-oxofuran-2-acetate <=> 3-Carboxy-cis,cis-muconate (R03307, EC 5.5.1.2). Catalysed by 3-carboxy-cis,cis-muconate cycloisomerase: pcaB (Ach5_42350).
  2-Carboxy-2,5-dihydro-5-oxofuran-2-acetate => 2-Oxo-2,3-dihydrofuran-5-acetate. 2-Carboxy-2,5-dihydro-5-oxofuran-2-acetate <=> 2-Oxo-2,3-dihydrofuran-5-acetate + CO2 (R03470, EC 4.1.1.44). Catalysed by 4-carboxymuconolactone decarboxylase: pcaC (Ach5_42380).
  4-Hydroxybenzoate => 3,4-Dihydroxybenzoate. 4-Hydroxybenzoate + Oxygen + NADPH + H+ <=> 3,4-Dihydroxybenzoate + NADP+ + H2O (R01298, EC 1.14.13.2). Catalysed by p-hydroxybenzoate 3-monooxygenase: pobA (Ach5_42410).
  2,3-Dihydroxytoluene => 2-Hydroxy-6-keto-2,4-heptadienoate. 2,3-Dihydroxytoluene + Oxygen <=> 2-Hydroxy-6-keto-2,4-heptadienoate (R04089, EC 1.13.11.2). Catalysed by catechol 2,3-dioxygenase: Ach5_07210, Ach5_08210.
  epsilon-Caprolactone => 6-Hydroxyhexanoic acid. epsilon-Caprolactone + H2O <=> 6-Hydroxyhexanoic acid (R03751, EC 3.1.1.17). Catalysed by gluconolactonase: Ach5_38100.
  3-Vinylcatechol => 2-Hydroxy-6-oxoocta-2,4,7-trienoate. 3-Vinylcatechol + Oxygen <=> 2-Hydroxy-6-oxoocta-2,4,7-trienoate (R05404, EC 1.13.11.2). Catalysed by catechol 2,3-dioxygenase: Ach5_07210, Ach5_08210.
  2-Chloromaleylacetate => 2-Maleylacetate. 2-Chloromaleylacetate + NADH <=> 2-Maleylacetate + NAD+ + Cl- (R05355, EC 1.3.1.32). Catalysed by maleylacetate reductase: Ach5_23970.
  Phenylpropanoate => cis-3-(Carboxy-ethyl)-3,5-cyclo-hexadiene-1,2-diol. Phenylpropanoate + Oxygen + NADH + H+ <=> cis-3-(Carboxy-ethyl)-3,5-cyclo-hexadiene-1,2-diol + NAD+ (R06782, EC 1.14.12.19). Catalysed by 3-phenylpropionate/trans-cinnamate dioxygenase ferredoxin reductase component: Ach5_09360.
  1-Hydroxymethylnaphthalene => 1-Naphthaldehyde. 1-Hydroxymethylnaphthalene + NAD+ <=> 1-Naphthaldehyde + NADH + H+ (R06917, EC 1.1.1.1). Catalysed by alcohol dehydrogenase: adh (Ach5_20330); S-(hydroxymethyl)glutathione dehydrogenase / alcohol dehydrogenase: adhC (Ach5_16000); alcohol dehydrogenase, propanol-preferring: adhP (Ach5_05470), adh (Ach5_20330).
  (2-Naphthyl)methanol => 2-Naphthaldehyde. (2-Naphthyl)methanol + NAD+ <=> 2-Naphthaldehyde + NADH + H+ (R06927, EC 1.1.1.1). Catalysed by alcohol dehydrogenase: adh; S-(hydroxymethyl)glutathione dehydrogenase / alcohol dehydrogenase: adhC; alcohol dehydrogenase, propanol-preferring: adhP, adh.
  2-Bromomaleylacetate => 2-Maleylacetate. 2-Bromomaleylacetate + NADH + H+ <=> 2-Maleylacetate + NAD+ + Bromide (R07781, EC 1.3.1.32). Catalysed by maleylacetate reductase: Ach5_23970.
